AGORA2 Campylobacter jejuni subsp jejuni 1854: Phenylpropanoid biosynthesis
Organism: Campylobacter jejuni subsp jejuni 1854
4 reactions and 2 genes.

reaction | equation | compartment | EC | gene rule | PMID
Coniferyl aldehyde:NADP oxidoreductase | Coniferaldehyde + H2O + NADP+ <-> Ferulate + 2 H+ + NADPH | cytosol | - | CJE77_RS01640 or WP_002861264.1 | -
Coniferyl aldehyde:NAD oxidoreductase | Coniferaldehyde + H2O + NAD+ <-> Ferulate + 2 H+ + NADH | cytosol | - | CJE77_RS01640 or WP_002861264.1 | -
sinapoyl aldehyde:NADP oxidoreductase | H2O + NADP+ + Sinapaldehyde <-> 2 H+ + NADPH + Sinapate | cytosol | - | WP_002861264.1 or CJE77_RS01640 | -
sinapoyl aldehyde:NAD oxidoreductase | H2O + NAD+ + Sinapaldehyde <-> 2 H+ + NADH + Sinapate | cytosol | - | CJE77_RS01640 or WP_002861264.1 | -